Metabolism of xenobiotics by cytochrome P450 in an organism or community that the file does not name
Subsystem of model_aferrooxidans_v4_clone (jcapels/boimmg), a genome-scale metabolic model of an organism or community that the file does not name. It holds 9 reactions and 1 gene.

reaction | equation | compartment | EC | gene rule | PMID
Chloral hydrate + NADH + H+ <=> Trichloroethanol + NAD+ + H2O | H+ + NADH + Chloral hydrate <=> H2O + NAD+ + Trichloroethanol | inside | 1.1.1.1 | AFER_RS01370 | -
(1R,2S)-Naphthalene 1,2-oxide <=> 1-Naphthol | (1R,2S)-Naphthalene 1,2-oxide <=> 1-Naphthol | inside | - | - | -
(1S,2R)-Naphthalene 1,2-oxide <=> 1-Naphthol | (1S,2R)-Naphthalene 1,2-oxide <=> 1-Naphthol | inside | - | - | -
alpha-[3-[(Hydroxymethyl)nitrosoamino]propyl]-3-pyridinemethanol <=> alpha-[3-(Nitrosoamino)propyl]-3-pyridinemethanol + Formaldehyde | alpha-[3-[(Hydroxymethyl)nitrosoamino]propyl]-3-pyridinemethanol <=> alpha-[3-(Nitrosoamino)propyl]-3-pyridinemethanol + Formaldehyde | inside | - | - | -
4-[(Hydroxymethyl)nitrosoamino]-1-(3-pyridinyl)-1-butanone <=> 4-(Nitrosoamino)-1-(3-pyridinyl)-1-butanone + Formaldehyde | 4-[(Hydroxymethyl)nitrosoamino]-1-(3-pyridinyl)-1-butanone <=> Formaldehyde + 4-(Nitrosoamino)-1-(3-pyridinyl)-1-butanone | inside | - | - | -
(1R,2S)-Naphthalene 1,2-oxide <=> 2-Naphthol | (1R,2S)-Naphthalene 1,2-oxide <=> 2-Naphthol | inside | - | - | -
(1S,2R)-Naphthalene 1,2-oxide <=> 2-Naphthol | (1S,2R)-Naphthalene 1,2-oxide <=> 2-Naphthol | inside | - | - | -
4-Hydroxy-4-(methylnitrosoamino)-1-(3-pyridinyl)-1-butanone <=> 4-Oxo-1-(3-pyridyl)-1-butanone + N-Nitrosomethanamine | 4-Hydroxy-4-(methylnitrosoamino)-1-(3-pyridinyl)-1-butanone <=> N-Nitrosomethanamine + 4-Oxo-1-(3-pyridyl)-1-butanone | inside | - | - | -
1-(Methylnitrosoamino)-4-(3-pyridinyl)-1,4-butanediol <=> 5-(3-Pyridyl)-2-hydroxytetrahydrofuran + N-Nitrosomethanamine | 1-(Methylnitrosoamino)-4-(3-pyridinyl)-1,4-butanediol <=> N-Nitrosomethanamine + 5-(3-Pyridyl)-2-hydroxytetrahydrofuran | inside | - | - | -